Transport, Inner Membrane in an organism or community that the file does not name (part 2 of 2)
Subsystem of SRR9205875.asm1 (Gibbons-Lab/2021_microbiome_course_data), a genome-scale metabolic model of an organism or community that the file does not name. It holds 217 reactions and 113 genes.
The model file names no subsystems; reactions are grouped by the subsystem or pathway that their identifiers have in BiGG, VMH, KEGG or MetaCyc, so a group may be only a fragment of its pathway.

reaction | equation | compartment | EC | gene rule | PMID
PE161abcpp: Phosphatidylethanolamine transport via ABC system (n-C16:1, periplasm) | ATP [cytosol] + H2O [cytosol] + Phosphatidylethanolamine (dihexadec-9enoyl, n-C16:1) [cytosol] → ADP [cytosol] + H+ [cytosol] + Phosphatidylethanolamine (dihexadec-9enoyl, n-C16:1) [periplasm] + Phosphate [cytosol] | several | - | k141_386_1 | -
PE180abcpp: Phosphatidylethanolamine transport via ABC system (n-C18:0, periplasm) | ATP [cytosol] + H2O [cytosol] + Phosphatidylethanolamine (dioctadecanoyl, n-C18:0) [cytosol] → ADP [cytosol] + H+ [cytosol] + Phosphatidylethanolamine (dioctadecanoyl, n-C18:0) [periplasm] + Phosphate [cytosol] | several | - | k141_386_1 | -
PE181abcpp: Phosphatidylethanolamine transport via ABC system (n-C18:1, periplasm) | ATP [cytosol] + H2O [cytosol] + Phosphatidylethanolamine (dioctadec-11-enoyl, n-C18:1) [cytosol] → ADP [cytosol] + H+ [cytosol] + Phosphatidylethanolamine (dioctadec-11-enoyl, n-C18:1) [periplasm] + Phosphate [cytosol] | several | - | k141_386_1 | -
PEPt6pp: Phosphoenolpyruvate phosphate antiporter periplasm | Phosphoenolpyruvate [periplasm] + Phosphate [cytosol] → Phosphoenolpyruvate [cytosol] + Phosphate [periplasm] | several | - | k141_386_151 | -
ACGAptspp: N-Acetyl-D-glucosamine transport via PEP:Pyr PTS  (periplasm) | N-Acetyl-D-glucosamine [periplasm] + Phosphoenolpyruvate [cytosol] → N-Acetyl-D-glucosamine 6-phosphate [cytosol] + Pyruvate [cytosol] | several | - | k141_882_1 | -
ACMUMptspp: N-acetylmuramate transport via PEP:Pyr PTS (periplasm) | N-Acetylmuramate [periplasm] + Phosphoenolpyruvate [cytosol] → N-acetylmuramate 6-phosphate [cytosol] + Pyruvate [cytosol] | several | - | k141_882_1 | -
FRUpts2pp: Fructose transport via PEP:Pyr PTS (f6p generating) (periplasm) | D-Fructose [periplasm] + Phosphoenolpyruvate [cytosol] → D-Fructose 6-phosphate [cytosol] + Pyruvate [cytosol] | several | - | k141_882_1 | -
FRUptspp: D-fructose transport via PEP:Pyr PTS (periplasm) | D-Fructose [periplasm] + Phosphoenolpyruvate [cytosol] → D-Fructose 1-phosphate [cytosol] + Pyruvate [cytosol] | several | - | k141_882_1 | -
GLCptspp: D-glucose transport via PEP:Pyr PTS (periplasm) | D-Glucose [periplasm] + Phosphoenolpyruvate [cytosol] → D-Glucose 6-phosphate [cytosol] + Pyruvate [cytosol] | several | - | k141_882_1 | -
PG120abcpp: Phosphatidylglycerol transport via ABC system (n-C12:0, periplasm) | ATP [cytosol] + H2O [cytosol] + Phosphatidylglycerol (didodecanoyl, n-C12:0) [cytosol] → ADP [cytosol] + H+ [cytosol] + Phosphatidylglycerol (didodecanoyl, n-C12:0) [periplasm] + Phosphate [cytosol] | several | - | k141_386_1 | -
PG140abcpp: Phosphatidylglycerol transport via ABC system (n-C14:0, periplasm) | ATP [cytosol] + H2O [cytosol] + Phosphatidylglycerol (ditetradecanoyl, n-C14:0) [cytosol] → ADP [cytosol] + H+ [cytosol] + Phosphatidylglycerol (ditetradecanoyl, n-C14:0) [periplasm] + Phosphate [cytosol] | several | - | k141_386_1 | -
PG141abcpp: Phosphatidylglycerol transport via ABC system (n-C14:1, periplasm) | ATP [cytosol] + H2O [cytosol] + Phosphatidylglycerol (ditetradec-7-enoyl, n-C14:1) [cytosol] → ADP [cytosol] + H+ [cytosol] + Phosphatidylglycerol (ditetradec-7-enoyl, n-C14:1) [periplasm] + Phosphate [cytosol] | several | - | k141_386_1 | -
PG160abcpp: Phosphatidylglycerol transport via ABC system (n-C16:0, periplasm) | ATP [cytosol] + H2O [cytosol] + Phosphatidylglycerol (dihexadecanoyl, n-C16:0) [cytosol] → ADP [cytosol] + H+ [cytosol] + Phosphatidylglycerol (dihexadecanoyl, n-C16:0) [periplasm] + Phosphate [cytosol] | several | - | k141_386_1 | -
PG161abcpp: Phosphatidylglycerol transport via ABC system (n-C16:1, periplasm) | ATP [cytosol] + H2O [cytosol] + Phosphatidylglycerol (dihexadec-9-enoyl, n-C16:1) [cytosol] → ADP [cytosol] + H+ [cytosol] + Phosphatidylglycerol (dihexadec-9-enoyl, n-C16:1) [periplasm] + Phosphate [cytosol] | several | - | k141_386_1 | -
PG180abcpp: Phosphatidylglycerol transport via ABC system (n-C18:0, periplasm) | ATP [cytosol] + H2O [cytosol] + Phosphatidylglycerol (dioctadecanoyl, n-C18:0) [cytosol] → ADP [cytosol] + H+ [cytosol] + Phosphatidylglycerol (dioctadecanoyl, n-C18:0) [periplasm] + Phosphate [cytosol] | several | - | k141_386_1 | -
PG181abcpp: Phosphatidylglycerol transport via ABC system (n-C18:1, periplasm) | ATP [cytosol] + H2O [cytosol] + Phosphatidylglycerol (dioctadec-11-enoyl, n-C18:1) [cytosol] → ADP [cytosol] + H+ [cytosol] + Phosphatidylglycerol (dioctadec-11-enoyl, n-C18:1) [periplasm] + Phosphate [cytosol] | several | - | k141_386_1 | -
PGP120abcpp: Phosphatidylglycerophosphate transport via ABC system (n-C12:0, periplasm) | ATP [cytosol] + H2O [cytosol] + Phosphatidylglycerophosphate (didodecanoyl, n-C12:0) [cytosol] → ADP [cytosol] + H+ [cytosol] + Phosphatidylglycerophosphate (didodecanoyl, n-C12:0) [periplasm] + Phosphate [cytosol] | several | - | k141_386_1 | -
PGP140abcpp: Phosphatidylglycerophosphate transport via ABC system (n-C14:0, periplasm) | ATP [cytosol] + H2O [cytosol] + Phosphatidylglycerophosphate (ditetradecanoyl, n-C14:0) [cytosol] → ADP [cytosol] + H+ [cytosol] + Phosphatidylglycerophosphate (ditetradecanoyl, n-C14:0) [periplasm] + Phosphate [cytosol] | several | - | k141_386_1 | -
PGP141abcpp: Phosphatidylglycerophosphate transport via ABC system (n-C14:1, periplasm) | ATP [cytosol] + H2O [cytosol] + Phosphatidylglycerophosphate (ditetradec-7-enoyl, n-C14:1) [cytosol] → ADP [cytosol] + H+ [cytosol] + Phosphatidylglycerophosphate (ditetradec-7-enoyl, n-C14:1) [periplasm] + Phosphate [cytosol] | several | - | k141_386_1 | -
PGP160abcpp: Phosphatidylglycerophosphate transport via ABC system (n-C16:0, periplasm) | ATP [cytosol] + H2O [cytosol] + Phosphatidylglycerophosphate (dihexadecanoyl, n-C16:0) [cytosol] → ADP [cytosol] + H+ [cytosol] + Phosphatidylglycerophosphate (dihexadecanoyl, n-C16:0) [periplasm] + Phosphate [cytosol] | several | - | k141_386_1 | -
PGP161abcpp: Phosphatidylglycerophosphate transport via ABC system (n-C16:1, periplasm) | ATP [cytosol] + H2O [cytosol] + Phosphatidylglycerophosphate (dihexadec-9-enoyl, n-C16:1) [cytosol] → ADP [cytosol] + H+ [cytosol] + Phosphatidylglycerophosphate (dihexadec-9-enoyl, n-C16:1) [periplasm] + Phosphate [cytosol] | several | - | k141_386_1 | -
PGP180abcpp: Phosphatidylglycerophosphate transport via ABC system (n-C18:0, periplasm) | ATP [cytosol] + H2O [cytosol] + Phosphatidylglycerophosphate (dioctadecanoyl, n-C18:0) [cytosol] → ADP [cytosol] + H+ [cytosol] + Phosphatidylglycerophosphate (dioctadecanoyl, n-C18:0) [periplasm] + Phosphate [cytosol] | several | - | k141_386_1 | -
PGP181abcpp: Phosphatidylglycerophosphate transport via ABC system (n-C18:1, periplasm) | ATP [cytosol] + H2O [cytosol] + Phosphatidylglycerophosphate (dioctadec-11-enoyl, n-C18:1) [cytosol] → ADP [cytosol] + H+ [cytosol] + Phosphatidylglycerophosphate (dioctadec-11-enoyl, n-C18:1) [periplasm] + Phosphate [cytosol] | several | - | k141_386_1 | -
PHEt2rpp: L-phenylalanine reversible transport via proton symport (periplasm) | H+ [periplasm] + L-Phenylalanine [periplasm] → H+ [cytosol] + L-Phenylalanine [cytosol] | several | - | k141_1221_4 | -
PIt7ipp: Phosphate transport in via three Na+ symporter (periplasm) | 3 Sodium [periplasm] + Phosphate [periplasm] → 3 Sodium [cytosol] + Phosphate [cytosol] | several | - | k141_1270_42 | -
PPA_1pp: Inorganic diphosphatase (one proton translocation) (periplasm) | H2O [cytosol] + Diphosphate [cytosol] → H+ [periplasm] + 2 Phosphate [cytosol] | several | 3.6.1.1 | k141_386_22 | -
PROGLYabcpp: L-Prolinylglycine (Pro-Gly) transport via ABC system (periplasm) | ATP [cytosol] + H2O [cytosol] + L-Prolinylglycine [periplasm] → ADP [cytosol] + H+ [cytosol] + Phosphate [cytosol] + L-Prolinylglycine [cytosol] | several | - | (k141_1137_2 and k141_408_3) or (k141_1428_1 and k141_408_3) | -
PROabcpp: L-proline transport via ABC system (periplasm) | ATP [cytosol] + H2O [cytosol] + L-Proline [periplasm] → ADP [cytosol] + H+ [cytosol] + Phosphate [cytosol] + L-Proline [cytosol] | several | - | k141_1297_1 or k141_1602_2 or (k141_1027_2 and k141_309_2 and k141_495_1) or (k141_1111_3 and k141_1609_1 and k141_386_18) | -
PROt2rpp: L-proline reversible transport via proton symport (periplasm) | H+ [periplasm] + L-Proline [periplasm] → H+ [cytosol] + L-Proline [cytosol] | several | - | k141_1221_4 | -
PTRCabcpp: Putrescine transport via ABC system (periplasm) | ATP [cytosol] + H2O [cytosol] + Putrescine [periplasm] → ADP [cytosol] + H+ [cytosol] + Phosphate [cytosol] + Putrescine [cytosol] | several | 3.6.3.31 | k141_877_37 or (k141_877_35 and k141_877_37) or (k141_404_129 and k141_877_34 and k141_877_35) or (k141_404_129 and k141_877_35 and k141_877_36) or (k141_877_34 and k141_877_35 and k141_877_37) or (k141_877_34 and k141_877_35 and k141_914_2) or (k141_877_35 and k141_877_36 and k141_877_37) or (k141_404_129 and k141_877_34 and k141_877_35 and k141_877_36) or (k141_877_34 and k141_877_35 and k141_877_36 and k141_877_37) | -
PTRCORNt7pp: Putrescine/ornithine antiporter (periplasm) | Ornithine [cytosol] + Putrescine [periplasm] ⇌ Ornithine [periplasm] + Putrescine [cytosol] | several | - | - | -
ORNabcpp: Ornithine transport via ABC system (periplasm) | ATP [cytosol] + H2O [cytosol] + Ornithine [periplasm] → ADP [cytosol] + H+ [cytosol] + Ornithine [cytosol] + Phosphate [cytosol] | several | 3.6.3.21 | k141_515_8 or (k141_1027_2 and k141_515_8) or (k141_1243_1 and k141_157_2) | -
PTRCt2pp: Putrescine transport in via proton symport | H+ [periplasm] + Putrescine [periplasm] → H+ [cytosol] + Putrescine [cytosol] | several | - | k141_304_3 | -
P_XYLtpp: P methyltoluene passive diffusion | P-methyltoluene [periplasm] → P-methyltoluene [cytosol] | several | - | - | -
QUINtpp: Quinateproton symport transport | H+ [periplasm] + Quinate [periplasm] → H+ [cytosol] + Quinate [cytosol] | several | - | k141_1256_2 | -
RHA101tpp: R 3 Hydroxy acid transport diffusion C101   periplasm | 3 Hydroxy 4Z decenic acid [periplasm] ⇌ 3 Hydroxy 4Z decenic acid [cytosol] | several | - | - | -
RHA50tpp: R 3 Hydroxy acid transport diffusion C50   periplasm | 3 Hydroxypentanoic acid [periplasm] ⇌ 3 Hydroxypentanoic acid [cytosol] | several | - | - | -
RIBabcpp: D-ribose transport via ABC system (periplasm) | ATP [cytosol] + H2O [cytosol] + D-Ribose [periplasm] → ADP [cytosol] + H+ [cytosol] + Phosphate [cytosol] + D-Ribose [cytosol] | several | 3.6.3.17 | k141_8_2 or (k141_1473_2 and k141_1473_3) or (k141_1473_2 and k141_34_2) or (k141_1473_1 and k141_1473_2 and k141_34_1) or (k141_1473_2 and k141_1473_3 and k141_910_1) or (k141_1473_2 and k141_34_1 and k141_34_2) or (k141_1473_1 and k141_1473_2 and k141_34_1 and k141_34_2) | -
RMNtpp: L-rhamnose transport via proton symport (periplasm) | H+ [periplasm] + L-Rhamnose [periplasm] → H+ [cytosol] + L-Rhamnose [cytosol] | several | - | k141_523_19 | -
SALCHS4abcpp: Salmochelin S4 transport via ABC system periplasm | ATP [cytosol] + H2O [cytosol] + Salmochelin-S4 [cytosol] → ADP [cytosol] + H+ [cytosol] + Phosphate [cytosol] + Salmochelin-S4 [periplasm] | several | - | k141_592_2 | -
SO3abcpp: Sulfite transport via ABC system (periplasm) | ATP [cytosol] + H2O [cytosol] + Sulfite [periplasm] → ADP [cytosol] + H+ [cytosol] + Phosphate [cytosol] + Sulfite [cytosol] | several | - | k141_194_17 or (k141_194_17 and k141_877_35) | -
SO4t4pp_1: Sulfate transport via sodium symport | Sodium [periplasm] + Sulfate [periplasm] → Sodium [cytosol] + Sulfate [cytosol] | several | - | k141_442_20 | -
SPMDabcpp: Spermidine transport via ABC system (periplasm) | ATP [cytosol] + H2O [cytosol] + Spermidine [periplasm] → ADP [cytosol] + H+ [cytosol] + Phosphate [cytosol] + Spermidine [cytosol] | several | 3.6.3.31 | k141_877_37 or (k141_877_35 and k141_877_37) or (k141_877_35 and k141_877_36 and k141_877_37) | -
TARTt2_3pp: D-tartrate transport via proton symport (3 H) (periplasm) | 3 H+ [periplasm] + D-tartrate [periplasm] → 3 H+ [cytosol] + D-tartrate [cytosol] | several | - | k141_55_4 | -
THMDt2pp: Thymidine transport in via proton symport (periplasm) | H+ [periplasm] + Thymidine [periplasm] → H+ [cytosol] + Thymidine [cytosol] | several | - | k141_258_76 | -
TNTtpp: Trinitrotoluene transport via diffusion  periplasm to cytosol  irreversible | 2 4 6 Trinitrotoluene [periplasm] → 2 4 6 Trinitrotoluene [cytosol] | several | - | - | -
TOLtpp: Toluene transport via diffusion | Toluene [periplasm] → Toluene [cytosol] | several | - | - | -
TRPt2rpp: L-tryptophan reversible transport via proton symport (periplasm) | H+ [periplasm] + L-Tryptophan [periplasm] → H+ [cytosol] + L-Tryptophan [cytosol] | several | - | k141_1221_4 | -
TTRCYCt2pp: Tetracycline transport | H+ [periplasm] + Tetracycline [periplasm] → H+ [cytosol] + Tetracycline [cytosol] | several | - | - | -
TYRt2rpp: L-tyrosine reversible transport via proton symport (periplasm) | H+ [periplasm] + L-Tyrosine [periplasm] → H+ [cytosol] + L-Tyrosine [cytosol] | several | - | k141_1221_4 | -
URATEtpp: Uric acid transporter | H+ [periplasm] + Urate [periplasm] → H+ [cytosol] + Urate [cytosol] | several | - | k141_648_79 | -
URAt2pp: Uracil transport in via proton symport (periplasm) | H+ [periplasm] + Uracil [periplasm] → H+ [cytosol] + Uracil [cytosol] | several | - | k141_1618_2 or k141_648_79 | -
UREA2t2pp: Urea reversible transport via proton symport  2 H | 2 H+ [periplasm] + Urea [periplasm] → 2 H+ [cytosol] + Urea [cytosol] | several | - | k141_1397_37 | -
UREAtpp: Urea transport via facilitate diffusion (periplasm) | Urea [periplasm] ⇌ Urea [cytosol] | several | - | k141_1397_37 or k141_882_2 | -
URIt2pp: Uridine transport in via proton symport (periplasm) | H+ [periplasm] + Uridine [periplasm] → H+ [cytosol] + Uridine [cytosol] | several | - | k141_258_76 | -
VALabcpp: L-valine transport via ABC system (periplasm) | ATP [cytosol] + H2O [cytosol] + L-Valine [periplasm] → ADP [cytosol] + H+ [cytosol] + Phosphate [cytosol] + L-Valine [cytosol] | several | - | (k141_1111_3 and k141_1609_1) or (k141_1027_2 and k141_309_2 and k141_495_1) or (k141_1111_3 and k141_1609_1 and k141_194_15) or (k141_1111_3 and k141_1609_1 and k141_584_2) or (k141_1111_3 and k141_1609_1 and k141_600_24) | -
XANt2pp: Xanthine transport in via proton symport (periplasm) | H+ [periplasm] + Xanthine [periplasm] → H+ [cytosol] + Xanthine [cytosol] | several | - | k141_648_79 | -
XANtpp: Xanthine reversible transport (periplasm) | Xanthine [periplasm] ⇌ Xanthine [cytosol] | several | - | - | -
XTSNt2rpp: Xanthosine transport via proton symport (periplasm) | H+ [periplasm] + Xanthosine [periplasm] → H+ [cytosol] + Xanthosine [cytosol] | several | - | k141_258_76 | -
XYLabcpp: D-xylose transport via ABC system (periplasm) | ATP [cytosol] + H2O [cytosol] + D-Xylose [periplasm] → ADP [cytosol] + H+ [cytosol] + Phosphate [cytosol] + D-Xylose [cytosol] | several | - | (k141_1502_4 and k141_8_2) or (k141_1502_4 and k141_8_1 and k141_8_2) | -
XYLt2pp: D-xylose transport in via proton symport (periplasm) | H+ [periplasm] + D-Xylose [periplasm] → H+ [cytosol] + D-Xylose [cytosol] | several | - | k141_258_11 or k141_288_22 or k141_683_30 | -
4HBZt3pp: 4-hydroxybenzoate transport out via antiporter | 4-Hydroxybenzoate [cytosol] + H+ [periplasm] → 4-Hydroxybenzoate [periplasm] + H+ [cytosol] | several | - | k141_1294_9 | -
UHBZ1t_pp: UHBZ1t LPAREN pp RPAREN | 4-Hydroxybenzoate [periplasm] + H+ [periplasm] → 4-Hydroxybenzoate [cytosol] + H+ [cytosol] | several | - | - | -
AI2abcpp: Autoinducer-2 ABC transporter | ATP [cytosol] + H2O [cytosol] + (2R,4S)-2-methyl-2,3,3,4-tetrahydroxytetrahydrofuran [periplasm] → ADP [cytosol] + H+ [cytosol] + (2R,4S)-2-methyl-2,3,3,4-tetrahydroxytetrahydrofuran [cytosol] + Phosphate [cytosol] | several | - | k141_1473_1 and k141_386_18 | -
AI2tpp: Quorum signal AI-2 exporter | (2R,4S)-2-methyl-2,3,3,4-tetrahydroxytetrahydrofuran [cytosol] → (2R,4S)-2-methyl-2,3,3,4-tetrahydroxytetrahydrofuran [periplasm] | several | - | - | -
ARBabcpp: L-arabinose transport via ABC system (periplasm) | L-Arabinose [periplasm] + ATP [cytosol] + H2O [cytosol] → ADP [cytosol] + L-Arabinose [cytosol] + H+ [cytosol] + Phosphate [cytosol] | several | 3.6.3.17 | k141_34_2 | -
ARBt3ipp: L-arabinose transport via proton antiport (periplasm) | L-Arabinose [cytosol] + H+ [periplasm] → L-Arabinose [periplasm] + H+ [cytosol] | several | - | - | -
ARBt2rpp: L-arabinose transport via proton symport (periplasm) | L-Arabinose [periplasm] + H+ [periplasm] → L-Arabinose [cytosol] + H+ [cytosol] | several | - | k141_288_22 | -
ARGabcpp: L-arginine transport via ABC system (periplasm) | L-Arginine [periplasm] + ATP [cytosol] + H2O [cytosol] → ADP [cytosol] + L-Arginine [cytosol] + H+ [cytosol] + Phosphate [cytosol] | several | 3.6.3.21 | k141_1027_2 or k141_515_8 or (k141_1027_2 and k141_1111_3) or (k141_1027_2 and k141_157_2) or (k141_1027_2 and k141_439_2) or (k141_1243_1 and k141_157_2) or (k141_1027_2 and k141_309_2 and k141_495_1) | -
ARGt3pp: L-arginine transport out via proton antiport (cytoplasm to periplasm) | L-Arginine [cytosol] + H+ [periplasm] → L-Arginine [periplasm] + H+ [cytosol] | several | - | - | -
ARGt2pp: L lysine transport in via proton symport  periplasm | L-Arginine [periplasm] + H+ [periplasm] → L-Arginine [cytosol] + H+ [cytosol] | several | - | k141_972_1 | -
CADVtpp: Lysine/Cadaverine antiporter (periplasm) | 1,5-Diaminopentane [cytosol] + H+ [periplasm] + L-Lysine [periplasm] → 1,5-Diaminopentane [periplasm] + H+ [cytosol] + L-Lysine [cytosol] | several | - | - | -
LYSt3pp: L-lysine transport out via proton antiport (cytoplasm to periplasm) | H+ [periplasm] + L-Lysine [cytosol] → H+ [cytosol] + L-Lysine [periplasm] | several | - | k141_386_23 | -
LYSabcpp: L-lysine transport via ABC system (periplasm) | ATP [cytosol] + H2O [cytosol] + L-Lysine [periplasm] → ADP [cytosol] + H+ [cytosol] + L-Lysine [cytosol] + Phosphate [cytosol] | several | 3.6.3.21 | k141_515_8 or (k141_1027_2 and k141_309_2) or (k141_1027_2 and k141_439_2) or (k141_1027_2 and k141_515_8) or (k141_1243_1 and k141_157_2) | -
LYSt2pp: L-lysine transport in via proton symport (periplasm) | H+ [periplasm] + L-Lysine [periplasm] → H+ [cytosol] + L-Lysine [cytosol] | several | - | k141_972_1 | -
CD2t4pp: Cadmium (Cd+2) transport out via proton antiport (periplasm) | Cadmium [cytosol] + H+ [periplasm] + Potassium [periplasm] → Cadmium [periplasm] + H+ [cytosol] + Potassium [cytosol] | several | - | k141_367_25 or (k141_214_30 and k141_367_25) or (k141_367_24 and k141_367_25) or (k141_214_30 and k141_367_24 and k141_367_25) | -
NH4t4pp: Ammonium transport out via K+ antiport (periplasm) | Potassium [cytosol] + Ammonium [periplasm] → Potassium [periplasm] + Ammonium [cytosol] | several | - | k141_1337_54 or k141_1387_3 | -
COBALTt4pp: Cobalt transport out via proton antiporter (periplasm) | Co2+ [cytosol] + H+ [periplasm] + Potassium [periplasm] → Co2+ [periplasm] + H+ [cytosol] + Potassium [cytosol] | several | - | k141_367_25 or (k141_214_30 and k141_367_25) or (k141_367_24 and k141_367_25) or (k141_214_30 and k141_367_24 and k141_367_25) | -
FE2t4pp: Iron(II) transport out via antiport (periplasm) | Fe2+ [cytosol] + H+ [periplasm] + Potassium [periplasm] → Fe2+ [periplasm] + H+ [cytosol] + Potassium [cytosol] | several | - | k141_367_25 or (k141_214_30 and k141_367_25) or (k141_367_24 and k141_367_25) or (k141_214_30 and k141_367_24 and k141_367_25) | -
FE2Gabcpp: Iron (II) transport via ABC system (GTP) (periplasm) | Fe2+ [periplasm] + GTP [cytosol] + H2O [cytosol] → Fe2+ [cytosol] + GDP [cytosol] + H+ [cytosol] + Phosphate [cytosol] | several | - | k141_31_2 | -
HKtpp: H+/K+ gastric/non-gastric P-ATPase and ABC ATPase (periplasm) | ATP [cytosol] + H2O [cytosol] + Potassium [periplasm] → ADP [cytosol] + H+ [periplasm] + Potassium [cytosol] + Phosphate [cytosol] | several | 3.6.3.10, 3.6.3.12 | k141_523_50 and k141_523_51 and k141_523_52 | -
NI2t4pp: Nickel transport out via antiport (periplasm) | H+ [periplasm] + Potassium [periplasm] + Nickel [cytosol] → H+ [cytosol] + Potassium [cytosol] + Nickel [periplasm] | several | - | k141_367_25 or (k141_214_30 and k141_367_25) or (k141_367_24 and k141_367_25) or (k141_214_30 and k141_367_24 and k141_367_25) | -
ZN2t4pp: Zinc transport out via antiport (periplasm) | H+ [periplasm] + Potassium [periplasm] + Zinc [cytosol] → H+ [cytosol] + Potassium [cytosol] + Zinc [periplasm] | several | - | k141_367_25 or (k141_214_30 and k141_367_25) or (k141_367_24 and k141_367_25) or (k141_214_30 and k141_367_24 and k141_367_25) | -
CRO4abcpp: Chromate transport via ABC system (periplasm) | ATP [cytosol] + Chromate [periplasm] + H2O [cytosol] → ADP [cytosol] + Chromate [cytosol] + H+ [cytosol] + Phosphate [cytosol] | several | - | k141_194_17 or (k141_194_17 and k141_877_35) | -
CRO4t3pp: Chromate transport out via proton antiport (cytoplasm to periplasm) | Chromate [cytosol] + H+ [periplasm] → Chromate [periplasm] + H+ [cytosol] | several | - | k141_258_138 | -
CYSabc2pp: L-cysteine export via ABC system (cytoplasm to periplasm) | ATP [cytosol] + L-Cysteine [cytosol] + H2O [cytosol] → ADP [cytosol] + L-Cysteine [periplasm] + H+ [cytosol] + Phosphate [cytosol] | several | 3.6.3.21 | k141_1044_2 or (k141_1014_1 and k141_1596_20) or (k141_1014_1 and k141_386_1) or (k141_1014_1 and k141_635_1) | -
CYSabcpp: L-cysteine uptake via ABC system (periplasm) | ATP [cytosol] + L-Cysteine [periplasm] + H2O [cytosol] → ADP [cytosol] + L-Cysteine [cytosol] + H+ [cytosol] + Phosphate [cytosol] | several | 3.6.3.21 | (k141_157_2 and k141_495_2) or (k141_1027_2 and k141_495_2 and k141_495_3) | -
DARBabcpp: D-arabinose transport via ABC system (periplasm) | D Arabinose [periplasm] + ATP [cytosol] + H2O [cytosol] → ADP [cytosol] + D Arabinose [cytosol] + H+ [cytosol] + Phosphate [cytosol] | several | - | k141_34_2 | -
DARBt3ipp: D-arabinose transport via proton antiport (periplasm) | D Arabinose [cytosol] + H+ [periplasm] → D Arabinose [periplasm] + H+ [cytosol] | several | - | - | -
DARBt2rpp: D-arabinose transport via proton symport (periplasm) | D Arabinose [periplasm] + H+ [periplasm] → D Arabinose [cytosol] + H+ [cytosol] | several | - | k141_288_22 | -
GLYBabcpp: Glycine betaine transport via ABC system (periplasm) | ATP [cytosol] + Glycine betaine [periplasm] + H2O [cytosol] → ADP [cytosol] + Glycine betaine [cytosol] + H+ [cytosol] + Phosphate [cytosol] | several | - | k141_604_1 | -
GLYBt3pp: Glycine betaine transport via proton antiport (periplasm) | Glycine betaine [cytosol] + H+ [periplasm] → Glycine betaine [periplasm] + H+ [cytosol] | several | - | - | -
GLYt2pp: Glycine transport in via proton symport (periplasm) | Glycine [periplasm] + H+ [periplasm] → Glycine [cytosol] + H+ [cytosol] | several | - | k141_447_2 or k141_972_1 | -
GLYtpp: Glycine transport via facillitated diffusion | Glycine [cytosol] ⇌ Glycine [periplasm] | several | - | k141_882_2 | -
GSNt2pp: Guanosine transport in via proton symport (periplasm) | Guanosine [periplasm] + H+ [periplasm] → Guanosine [cytosol] + H+ [cytosol] | several | - | k141_258_76 | -
GSNt3pp: Guanosine transport out via proton antiport (periplasm) | Guanosine [cytosol] + H+ [periplasm] → Guanosine [periplasm] + H+ [cytosol] | several | - | k141_1455_25 | -
GTHRDabc2pp: Glutathione export via ABC system (cytoplasm to periplasm) | ATP [cytosol] + Reduced glutathione [cytosol] + H2O [cytosol] → ADP [cytosol] + Reduced glutathione [periplasm] + H+ [cytosol] + Phosphate [cytosol] | several | - | k141_1044_2 or k141_592_2 or (k141_1014_1 and k141_1596_20) or (k141_1014_1 and k141_386_1) or (k141_1014_1 and k141_635_1) | -
GTHRDabcpp: Reduced glutathione via ABC system (periplasm) | ATP [cytosol] + Reduced glutathione [periplasm] + H2O [cytosol] → ADP [cytosol] + Reduced glutathione [cytosol] + H+ [cytosol] + Phosphate [cytosol] | several | - | k141_408_3 or (k141_1428_1 and k141_408_3) | -
INSt2pp: Inosine transport in via proton symport (periplasm) | H+ [periplasm] + Inosine [periplasm] → H+ [cytosol] + Inosine [cytosol] | several | - | k141_258_76 | -
INSt3pp: Inosine transport out via proton antiport (perisplasm) | H+ [periplasm] + Inosine [cytosol] → H+ [cytosol] + Inosine [periplasm] | several | - | k141_1455_25 | -
MN2tipp: Manganese transport in via permease (no H+) | Manganese [cytosol] → Manganese [periplasm] | several | - | k141_368_13 | -
MNt2pp: Manganese (Mn+2) transport in via proton symport (periplasm) | H+ [periplasm] + Manganese [periplasm] → H+ [cytosol] + Manganese [cytosol] | several | - | k141_214_42 or k141_648_73 or k141_929_2 | -
PHEME2abcpp: Protoheme transport via ABC system  periplasm to cytosol | ATP [cytosol] + H2O [cytosol] + Protoheme [periplasm] → ADP [cytosol] + H+ [cytosol] + Protoheme [cytosol] + Phosphate [cytosol] | several | - | k141_301_2 | -
PHEMEabcpp: Protoheme transport via ABC system (periplasm) | ATP [cytosol] + H2O [cytosol] + Protoheme [cytosol] → ADP [cytosol] + H+ [cytosol] + Protoheme [periplasm] + Phosphate [cytosol] | several | 3.6.3.41 | k141_1297_1 or k141_1455_4 or k141_404_129 | -
THRabcpp: L-threonine transport via ABC system (periplasm) | ATP [cytosol] + H2O [cytosol] + L-Threonine [periplasm] → ADP [cytosol] + H+ [cytosol] + Phosphate [cytosol] + L-Threonine [cytosol] | several | - | (k141_1111_3 and k141_1609_1) or (k141_1111_3 and k141_1609_1 and k141_194_15) or (k141_1111_3 and k141_1609_1 and k141_584_2) | -
THRt2pp: L-threonine efflux transport via proton antiport (periplasm) | H+ [periplasm] + L-Threonine [cytosol] → H+ [cytosol] + L-Threonine [periplasm] | several | - | k141_948_1 | -